Metabolic pathways - Chryseolinea soli (part 2 of 8)
KEGG pathway chk01100
Organism: Chryseolinea soli (Prokaryotes > Bacteria > Bacteroidota > Chryseolinea)
Derived from the reference map by orthology, which does not show that the pathway is active here.

Glycolysis (Embden-Meyerhof pathway), glucose => pyruvate (module M00001, complete in this genome):
Step 5: Glycerone phosphate <=> D-Glyceraldehyde 3-phosphate. D-Glyceraldehyde 3-phosphate <=> Glycerone phosphate (R01015, EC 5.3.1.1). Catalysed by triosephosphate isomerase (TIM): D4L85_09440.
Step 6: D-Glyceraldehyde 3-phosphate <=> 3-Phospho-D-glyceroyl phosphate. D-Glyceraldehyde 3-phosphate + Orthophosphate + NAD+ <=> 3-Phospho-D-glyceroyl phosphate + NADH + H+ (R01061, EC 1.2.1.12). Catalysed by glyceraldehyde 3-phosphate dehydrogenase (phosphorylating): gap (D4L85_27075).
Step 7: 3-Phospho-D-glyceroyl phosphate <=> 3-Phospho-D-glycerate. ATP + 3-Phospho-D-glycerate <=> ADP + 3-Phospho-D-glyceroyl phosphate (R01512, EC 2.7.2.3). Catalysed by phosphoglycerate kinase: D4L85_17875.
Step 8: 3-Phospho-D-glycerate <=> 2-Phospho-D-glycerate. 2-Phospho-D-glycerate <=> 3-Phospho-D-glycerate (R01518, EC 5.4.2.12). Catalysed by 2,3-bisphosphoglycerate-independent phosphoglycerate mutase: D4L85_08835.
Step 9: 2-Phospho-D-glycerate <=> Phosphoenolpyruvate. 2-Phospho-D-glycerate <=> Phosphoenolpyruvate + H2O (R00658, EC 4.2.1.11). Catalysed by enolase 1/2/3: D4L85_06060.
Step 10: Phosphoenolpyruvate <=> Pyruvate. ATP + Pyruvate <=> ADP + Phosphoenolpyruvate (R00200, EC 2.7.1.40). Catalysed by pyruvate kinase: pyk (D4L85_31250).

C5 isoprenoid biosynthesis, non-mevalonate pathway (module M00096, complete in this genome):
Step 1: D-Glyceraldehyde 3-phosphate + Pyruvate <=> 1-Deoxy-D-xylulose 5-phosphate. Pyruvate + D-Glyceraldehyde 3-phosphate <=> 1-Deoxy-D-xylulose 5-phosphate + CO2 (R05636, EC 2.2.1.7). Catalysed by 1-deoxy-D-xylulose-5-phosphate synthase: dxs (D4L85_10805).
Step 2: 1-Deoxy-D-xylulose 5-phosphate <=> 2-C-Methyl-D-erythritol 4-phosphate. 2-C-Methyl-D-erythritol 4-phosphate + NADP+ <=> 1-Deoxy-D-xylulose 5-phosphate + NADPH + H+ (R05688, EC 1.1.1.267). Catalysed by 1-deoxy-D-xylulose-5-phosphate reductoisomerase: D4L85_17930.
Step 3: 2-C-Methyl-D-erythritol 4-phosphate <=> 4-(Cytidine 5'-diphospho)-2-C-methyl-D-erythritol. 2-C-Methyl-D-erythritol 4-phosphate + CTP <=> 4-(Cytidine 5'-diphospho)-2-C-methyl-D-erythritol + Diphosphate (R05633, EC 2.7.7.60). Catalysed by 2-C-methyl-D-erythritol 4-phosphate cytidylyltransferase: D4L85_01265.
Step 4: 4-(Cytidine 5'-diphospho)-2-C-methyl-D-erythritol <=> 2-Phospho-4-(cytidine 5'-diphospho)-2-C-methyl-D-erythritol. 4-(Cytidine 5'-diphospho)-2-C-methyl-D-erythritol + ATP <=> 2-Phospho-4-(cytidine 5'-diphospho)-2-C-methyl-D-erythritol + ADP (R05634, EC 2.7.1.148). Catalysed by 4-diphosphocytidyl-2-C-methyl-D-erythritol kinase: D4L85_12895.
Step 5: 2-Phospho-4-(cytidine 5'-diphospho)-2-C-methyl-D-erythritol <=> 2-C-Methyl-D-erythritol 2,4-cyclodiphosphate. 2-Phospho-4-(cytidine 5'-diphospho)-2-C-methyl-D-erythritol <=> 2-C-Methyl-D-erythritol 2,4-cyclodiphosphate + CMP (R05637, EC 4.6.1.12). Catalysed by 2-C-methyl-D-erythritol 2,4-cyclodiphosphate synthase: D4L85_09730.
Step 6: 2-C-Methyl-D-erythritol 2,4-cyclodiphosphate <=> 1-Hydroxy-2-methyl-2-butenyl 4-diphosphate. 2-C-Methyl-D-erythritol 2,4-cyclodiphosphate + 2 Reduced ferredoxin <=> 1-Hydroxy-2-methyl-2-butenyl 4-diphosphate + H2O + 2 Oxidized ferredoxin (R08689, EC 1.17.7.1). Catalysed by (E)-4-hydroxy-3-methylbut-2-enyl-diphosphate synthase: ispG (D4L85_16775). Alternatively: 1-Hydroxy-2-methyl-2-butenyl 4-diphosphate + H2O + Oxidized flavodoxin <=> 2-C-Methyl-D-erythritol 2,4-cyclodiphosphate + Reduced flavodoxin (R10859, EC 1.17.7.3). Catalysed by (E)-4-hydroxy-3-methylbut-2-enyl-diphosphate synthase: ispG.
Step 7: 1-Hydroxy-2-methyl-2-butenyl 4-diphosphate <=> Isopentenyl diphosphate. 1-Hydroxy-2-methyl-2-butenyl 4-diphosphate + 2 Reduced ferredoxin + 2 H+ <=> Isopentenyl diphosphate + 2 Oxidized ferredoxin + H2O (R05884, EC 1.17.7.4). Catalysed by 4-hydroxy-3-methylbut-2-en-1-yl diphosphate reductase: D4L85_08025.
Step 8: Isopentenyl diphosphate <=> Dimethylallyl diphosphate (R01123, EC 5.3.3.2). Catalysed by isopentenyl-diphosphate Delta-isomerase: D4L85_20245.

Lysine biosynthesis, DAP aminotransferase pathway, aspartate => lysine (module M00527, complete in this genome):
Step 1: L-Aspartate <=> 4-Phospho-L-aspartate. ATP + L-Aspartate <=> ADP + 4-Phospho-L-aspartate (R00480, EC 2.7.2.4). Catalysed by aspartate kinase: D4L85_11595, D4L85_14715; bifunctional aspartokinase / homoserine dehydrogenase 1: D4L85_27195.
Step 2: 4-Phospho-L-aspartate <=> L-Aspartate 4-semialdehyde. L-Aspartate 4-semialdehyde + Orthophosphate + NADP+ <=> 4-Phospho-L-aspartate + NADPH + H+ (R02291, EC 1.2.1.11). Catalysed by aspartate-semialdehyde dehydrogenase: D4L85_08080.
Step 3: L-Aspartate 4-semialdehyde <=> (2S,4S)-4-Hydroxy-2,3,4,5-tetrahydrodipicolinate. L-Aspartate 4-semialdehyde + Pyruvate <=> (2S,4S)-4-Hydroxy-2,3,4,5-tetrahydrodipicolinate + H2O (R10147, EC 4.3.3.7). Catalysed by 4-hydroxy-tetrahydrodipicolinate synthase: D4L85_26610.
Step 4: (2S,4S)-4-Hydroxy-2,3,4,5-tetrahydrodipicolinate <=> 2,3,4,5-Tetrahydrodipicolinate. 2,3,4,5-Tetrahydrodipicolinate + NAD+ + H2O <=> (2S,4S)-4-Hydroxy-2,3,4,5-tetrahydrodipicolinate + NADH + H+ (R04198, EC 1.17.1.8). Catalysed by 4-hydroxy-tetrahydrodipicolinate reductase: dapB (D4L85_25325). Alternatively: 2,3,4,5-Tetrahydrodipicolinate + NADP+ + H2O <=> (2S,4S)-4-Hydroxy-2,3,4,5-tetrahydrodipicolinate + NADPH + H+ (R04199, EC 1.17.1.8). Catalysed by 4-hydroxy-tetrahydrodipicolinate reductase: dapB.
Step 5: 2,3,4,5-Tetrahydrodipicolinate <=> LL-2,6-Diaminoheptanedioate. LL-2,6-Diaminoheptanedioate + 2-Oxoglutarate <=> 2,3,4,5-Tetrahydrodipicolinate + L-Glutamate + H2O (R07613, EC 2.6.1.83). Catalysed by LL-diaminopimelate aminotransferase: D4L85_12720.
Step 6: LL-2,6-Diaminoheptanedioate <=> meso-2,6-Diaminoheptanedioate (R02735, EC 5.1.1.7). Catalysed by diaminopimelate epimerase: D4L85_09970.
Step 7: meso-2,6-Diaminoheptanedioate <=> L-Lysine. meso-2,6-Diaminoheptanedioate <=> L-Lysine + CO2 (R00451, EC 4.1.1.20). Catalysed by diaminopimelate decarboxylase: lysA (D4L85_07745).

Deoxyribonucleotide biosynthesis, ADP/GDP/CDP/UDP => dATP/dGTP/dCTP/dUTP (module M00053, complete in this genome):
Step 1: ADP <=> dADP. dADP + Thioredoxin disulfide + H2O <=> Thioredoxin + ADP (R02017, EC 1.17.4.1). Catalysed by ribonucleoside-diphosphate reductase alpha chain: D4L85_06600; ribonucleoside-diphosphate reductase beta chain: D4L85_06595.
Step 2: dADP <=> dATP. ATP + dADP <=> ADP + dATP (R01137, EC 2.7.4.6). Catalysed by nucleoside-diphosphate kinase: D4L85_06925.
Step 3: New starting compound: GDP <=> dGDP. dGDP + Thioredoxin disulfide + H2O <=> GDP + Thioredoxin (R02019, EC 1.17.4.1). Catalysed by ribonucleoside-diphosphate reductase alpha chain: D4L85_06600; ribonucleoside-diphosphate reductase beta chain: D4L85_06595.
Step 4: dGDP <=> dGTP. ATP + dGDP <=> ADP + dGTP (R01857, EC 2.7.4.6). Catalysed by nucleoside-diphosphate kinase: D4L85_06925.
Step 5: New starting compound: CDP <=> dCDP. dCDP + Thioredoxin disulfide + H2O <=> Thioredoxin + CDP (R02024, EC 1.17.4.1). Catalysed by ribonucleoside-diphosphate reductase alpha chain: D4L85_06600; ribonucleoside-diphosphate reductase beta chain: D4L85_06595.
Step 6: dCDP <=> dCTP. ATP + dCDP <=> ADP + dCTP (R02326, EC 2.7.4.6). Catalysed by nucleoside-diphosphate kinase: D4L85_06925.
Step 7: New starting compound: UDP <=> dUDP. dUDP + Thioredoxin disulfide + H2O <=> Thioredoxin + UDP (R02018, EC 1.17.4.1). Catalysed by ribonucleoside-diphosphate reductase alpha chain: D4L85_06600; ribonucleoside-diphosphate reductase beta chain: D4L85_06595.
Step 8: dUDP <=> dUTP. ATP + dUDP <=> ADP + dUTP (R02331, EC 2.7.4.6). Catalysed by nucleoside-diphosphate kinase: D4L85_06925.

Gluconeogenesis, oxaloacetate => fructose-6P (module M00003, complete in this genome):
Step 1: Oxaloacetate <=> Phosphoenolpyruvate. ATP + Oxaloacetate <=> ADP + Phosphoenolpyruvate + CO2 (R00341, EC 4.1.1.49). Catalysed by phosphoenolpyruvate carboxykinase (ATP): pckA (D4L85_22895).
Step 2: Phosphoenolpyruvate <=> 2-Phospho-D-glycerate. Reaction R00658 (D4L85_06060), as in step 9 of module M00001.
Step 3: 2-Phospho-D-glycerate <=> 3-Phospho-D-glycerate. Reaction R01518 (D4L85_08835), as in step 8 of module M00001.
Step 4: 3-Phospho-D-glycerate <=> 3-Phospho-D-glyceroyl phosphate. Reaction R01512 (D4L85_17875), as in step 7 of module M00001.
Step 5: 3-Phospho-D-glyceroyl phosphate <=> D-Glyceraldehyde 3-phosphate. Reaction R01061 (gap), as in step 6 of module M00001.
Step 6: D-Glyceraldehyde 3-phosphate <=> Glycerone phosphate. Reaction R01015 (D4L85_09440), as in step 5 of module M00001.
Step 7: Glycerone phosphate + D-Glyceraldehyde 3-phosphate <=> D-Fructose 1,6-bisphosphate. Reaction R01068 (D4L85_06520), as in step 4 of module M00001.
Step 8: D-Fructose 1,6-bisphosphate <=> D-Fructose 6-phosphate. D-Fructose 1,6-bisphosphate + H2O <=> D-Fructose 6-phosphate + Orthophosphate (R00762, EC 3.1.3.11). Catalysed by fructose-1,6-bisphosphatase I: D4L85_14720.

Tryptophan biosynthesis, chorismate => tryptophan (module M00023, complete in this genome):
Step 1: Chorismate <=> Anthranilate. Chorismate + Ammonia <=> Anthranilate + Pyruvate + H2O (R00985, EC 4.1.3.27). Catalysed by anthranilate synthase component I: D4L85_25140; anthranilate synthase component II: D4L85_25145. Alternatively: Chorismate + L-Glutamine <=> Anthranilate + Pyruvate + L-Glutamate (R00986, EC 4.1.3.27). Catalysed by anthranilate synthase component I: D4L85_25140; anthranilate synthase component II: D4L85_25145.
Step 2: Anthranilate <=> N-(5-Phospho-D-ribosyl)anthranilate. N-(5-Phospho-D-ribosyl)anthranilate + Diphosphate <=> Anthranilate + 5-Phospho-alpha-D-ribose 1-diphosphate (R01073, EC 2.4.2.18). Catalysed by anthranilate phosphoribosyltransferase: trpD (D4L85_25150).
Step 3: N-(5-Phospho-D-ribosyl)anthranilate <=> 1-(2-Carboxyphenylamino)-1-deoxy-D-ribulose 5-phosphate (R03509, EC 5.3.1.24). Catalysed by phosphoribosylanthranilate isomerase: D4L85_25160.
Step 4: 1-(2-Carboxyphenylamino)-1-deoxy-D-ribulose 5-phosphate <=> Indoleglycerol phosphate. 1-(2-Carboxyphenylamino)-1-deoxy-D-ribulose 5-phosphate <=> Indoleglycerol phosphate + CO2 + H2O (R03508, EC 4.1.1.48). Catalysed by indole-3-glycerol phosphate synthase: trpC (D4L85_25155).
Step 5: Indoleglycerol phosphate <=> L-Tryptophan. L-Serine + Indoleglycerol phosphate <=> L-Tryptophan + D-Glyceraldehyde 3-phosphate + H2O (R02722, EC 4.2.1.20). Catalysed by tryptophan synthase alpha chain: D4L85_25170; tryptophan synthase beta chain: trpB (D4L85_25165).

Histidine degradation, histidine => N-formiminoglutamate => glutamate (module M00045, complete in this genome):
Step 1: L-Histidine <=> Urocanate. L-Histidine <=> Urocanate + Ammonia (R01168, EC 4.3.1.3). Catalysed by histidine ammonia-lyase: hutH (D4L85_17685).
Step 2: Urocanate <=> 4-Imidazolone-5-propanoate. 4-Imidazolone-5-propanoate <=> Urocanate + H2O (R02914, EC 4.2.1.49). Catalysed by urocanate hydratase: D4L85_22655.
Step 3: 4-Imidazolone-5-propanoate <=> N-Formimino-L-glutamate. 4-Imidazolone-5-propanoate + H2O <=> N-Formimino-L-glutamate (R02288, EC 3.5.2.7). Catalysed by imidazolonepropionase: D4L85_16790.
Step 4: N-Formimino-L-glutamate <=> N-Formyl-L-glutamate. N-Formimino-L-glutamate + H2O <=> N-Formyl-L-glutamate + Ammonia (R02286, EC 3.5.3.13). Catalysed by formimidoylglutamate deiminase: hutF (D4L85_08700).
Step 5: N-Formyl-L-glutamate <=> L-Glutamate. N-Formyl-L-glutamate + H2O <=> Formate + L-Glutamate (R00525, EC 3.5.1.68). Catalysed by N-formylglutamate deformylase: D4L85_08695.
- Alternative to steps 4-5: N-Formimino-L-glutamate <=> L-Glutamate. N-Formimino-L-glutamate + H2O <=> L-Glutamate + Formamide (R02285, EC 3.5.3.8). Catalysed by formiminoglutamase: D4L85_12245.

Threonine biosynthesis, aspartate => homoserine => threonine (module M00018, complete in this genome):
Step 1: L-Aspartate <=> 4-Phospho-L-aspartate. Reaction R00480 (D4L85_11595, D4L85_14715, D4L85_27195), as in step 1 of module M00527.
Step 2: 4-Phospho-L-aspartate <=> L-Aspartate 4-semialdehyde. Reaction R02291 (D4L85_08080), as in step 2 of module M00527.
Step 3: L-Aspartate 4-semialdehyde <=> L-Homoserine. L-Homoserine + NAD+ <=> L-Aspartate 4-semialdehyde + NADH + H+ (R01773, EC 1.1.1.3). Catalysed by homoserine dehydrogenase: D4L85_12255; bifunctional aspartokinase / homoserine dehydrogenase 1: D4L85_27195. Alternatively: L-Homoserine + NADP+ <=> L-Aspartate 4-semialdehyde + NADPH + H+ (R01775, EC 1.1.1.3). Catalysed by homoserine dehydrogenase: D4L85_12255; bifunctional aspartokinase / homoserine dehydrogenase 1: D4L85_27195.
Step 4: L-Homoserine <=> O-Phospho-L-homoserine. ATP + L-Homoserine <=> ADP + O-Phospho-L-homoserine (R01771, EC 2.7.1.39). Catalysed by homoserine kinase: D4L85_27190.
Step 5: O-Phospho-L-homoserine <=> L-Threonine. O-Phospho-L-homoserine + H2O <=> L-Threonine + Orthophosphate (R01466, EC 4.2.3.1). Catalysed by threonine synthase: D4L85_27185.

Lycopene biosynthesis, geranylgeranyl-PP => lycopene (module M00097, complete in this genome):
Step 1: Geranylgeranyl diphosphate <=> Prephytoene diphosphate. 2 Geranylgeranyl diphosphate <=> Diphosphate + Prephytoene diphosphate (R02065, EC 2.5.1.32). Catalysed by 15-cis-phytoene synthase: D4L85_20250.
Step 2: Prephytoene diphosphate <=> 15-cis-Phytoene. Prephytoene diphosphate <=> Diphosphate + 15-cis-Phytoene (R04218, EC 2.5.1.32). Catalysed by 15-cis-phytoene synthase: D4L85_20250.
Step 3: 15-cis-Phytoene <=> 15,9'-dicis-Phytofluene. Reaction R09653. No gene is listed for this step.
Step 4: 15,9'-dicis-Phytofluene <=> 9,15,9'-tricis-zeta-Carotene. Reaction R09654. No gene is listed for this step.
Step 5: 9,15,9'-tricis-zeta-Carotene <=> 9,9'-dicis-zeta-Carotene. Reaction R09655. No gene is listed for this step.
Step 6: 9,9'-dicis-zeta-Carotene <=> 7,9,9'-tricis-Neurosporene. Reaction R09656. No gene is listed for this step.
Step 7: 7,9,9'-tricis-Neurosporene <=> 7,9,7',9'-tetracis-Lycopene. Reaction R09658. No gene is listed for this step.
Step 8: 7,9,7',9'-tetracis-Lycopene <=> Lycopene. Reaction R07512. No gene is listed for this step.
Step 9: From the product of step 2: 15-cis-Phytoene <=> all-trans-Phytofluene. 15-cis-Phytoene + Acceptor <=> all-trans-Phytofluene + Reduced acceptor (R09692, EC 1.3.99.28, 1.3.99.29, 1.3.99.31). Catalysed by phytoene desaturase: crtI (D4L85_20255).
Step 10: all-trans-Phytofluene <=> all-trans-zeta-Carotene. all-trans-Phytofluene + Acceptor <=> all-trans-zeta-Carotene + Reduced acceptor (R04787, EC 1.3.99.28, 1.3.99.29, 1.3.99.31). Catalysed by phytoene desaturase: crtI.
Step 11: all-trans-zeta-Carotene <=> all-trans-Neurosporene. all-trans-zeta-Carotene + Reduced acceptor + Oxygen <=> all-trans-Neurosporene + 2 H2O + Acceptor (R04798, EC 1.3.99.26, 1.3.99.28, 1.3.99.31). Catalysed by phytoene desaturase: crtI.
Step 12: all-trans-Neurosporene <=> Lycopene. all-trans-Neurosporene + Reduced acceptor + Oxygen <=> Lycopene + Acceptor + 2 H2O (R04800, EC 1.3.99.26, 1.3.99.31). Catalysed by phytoene desaturase: crtI.

Ornithine biosynthesis, glutamate => ornithine (module M00028, complete in this genome):
Step 1: L-Glutamate <=> N-Acetyl-L-glutamate. Acetyl-CoA + L-Glutamate <=> CoA + N-Acetyl-L-glutamate (R00259, EC 2.3.1.1). Catalysed by amino-acid N-acetyltransferase: D4L85_26560.
Step 2: N-Acetyl-L-glutamate <=> N-Acetyl-L-glutamate 5-phosphate. ATP + N-Acetyl-L-glutamate <=> ADP + N-Acetyl-L-glutamate 5-phosphate (R02649, EC 2.7.2.8). Catalysed by acetylglutamate kinase: argB (D4L85_18355).
Step 3: N-Acetyl-L-glutamate 5-phosphate <=> N-Acetyl-L-glutamate 5-semialdehyde. N-Acetyl-L-glutamate 5-semialdehyde + Orthophosphate + NADP+ <=> N-Acetyl-L-glutamate 5-phosphate + NADPH + H+ (R03443, EC 1.2.1.38). Catalysed by N-acetyl-gamma-glutamyl-phosphate reductase: D4L85_18340.
Step 4: N-Acetyl-L-glutamate 5-semialdehyde <=> N-Acetylornithine. N-Acetylornithine + 2-Oxoglutarate <=> N-Acetyl-L-glutamate 5-semialdehyde + L-Glutamate (R02283, EC 2.6.1.11). Catalysed by acetylornithine/N-succinyldiaminopimelate aminotransferase: D4L85_18345.
Step 5: N-Acetylornithine <=> L-Ornithine. N-Acetylornithine + H2O <=> Acetate + L-Ornithine (R00669, EC 3.5.1.16). Catalysed by acetylornithine deacetylase: D4L85_18360.

Guanine ribonucleotide biosynthesis, IMP => GDP,GTP (module M00050, complete in this genome):
Step 1: IMP <=> Xanthosine 5'-phosphate. IMP + NAD+ + H2O <=> Xanthosine 5'-phosphate + NADH + H+ (R01130, EC 1.1.1.205). Catalysed by IMP dehydrogenase: guaB (D4L85_11050).
Step 2: Xanthosine 5'-phosphate <=> GMP. ATP + Xanthosine 5'-phosphate + Ammonia <=> AMP + Diphosphate + GMP (R01230, EC 6.3.5.2). Catalysed by GMP synthase (glutamine-hydrolysing): D4L85_32195. Alternatively: ATP + Xanthosine 5'-phosphate + L-Glutamine + H2O <=> AMP + Diphosphate + GMP + L-Glutamate (R01231, EC 6.3.5.2). Catalysed by GMP synthase (glutamine-hydrolysing): D4L85_32195.
Step 3: GMP <=> GDP. ATP + GMP <=> ADP + GDP (R00332, EC 2.7.4.8). Catalysed by guanylate kinase: D4L85_10775.
Step 4: GDP <=> GTP. ATP + GDP <=> ADP + GTP (R00330, EC 2.7.4.6). Catalysed by nucleoside-diphosphate kinase: D4L85_06925.

Pyrimidine ribonucleotide biosynthesis, UMP => UDP/UTP,CDP/CTP (module M00052, complete in this genome):
Step 1: UMP <=> UDP. ATP + UMP <=> ADP + UDP (R00158, EC 2.7.4.22). Catalysed by uridylate kinase: D4L85_08210.
Step 2: UDP <=> UTP. ATP + UDP <=> ADP + UTP (R00156, EC 2.7.4.6). Catalysed by nucleoside-diphosphate kinase: D4L85_06925.
Step 3: UTP <=> CTP. ATP + UTP + Ammonia <=> ADP + Orthophosphate + CTP (R00571, EC 6.3.4.2). Catalysed by CTP synthase: D4L85_26230. Alternatively: ATP + UTP + L-Glutamine + H2O <=> ADP + Orthophosphate + CTP + L-Glutamate (R00573, EC 6.3.4.2). Catalysed by CTP synthase: D4L85_26230.
Step 4: CTP <=> CDP. ATP + CDP <=> ADP + CTP (R00570, EC 2.7.4.6). Catalysed by nucleoside-diphosphate kinase: D4L85_06925.

Citrate cycle, second carbon oxidation, 2-oxoglutarate => oxaloacetate (module M00011, complete in this genome):
Step 1: 2-Oxoglutarate + Enzyme N6-(lipoyl)lysine => [Dihydrolipoyllysine-residue succinyltransferase] S-succinyldihydrolipoyllysine. 2-Oxoglutarate + Thiamin diphosphate <=> 3-Carboxy-1-hydroxypropyl-ThPP + CO2 (R00621, EC 1.2.4.2). Catalysed by 2-oxoglutarate dehydrogenase E1 component: D4L85_06495. Then: 3-Carboxy-1-hydroxypropyl-ThPP + Enzyme N6-(lipoyl)lysine <=> [Dihydrolipoyllysine-residue succinyltransferase] S-succinyldihydrolipoyllysine + Thiamin diphosphate (R03316, EC 1.2.4.2). Catalysed by 2-oxoglutarate dehydrogenase E1 component: D4L85_06495. Alternatively: 2-Oxoglutarate + Enzyme N6-(lipoyl)lysine <=> [Dihydrolipoyllysine-residue succinyltransferase] S-succinyldihydrolipoyllysine + CO2 (R01700, EC 1.2.4.2). Catalysed by 2-oxoglutarate dehydrogenase E1 component: D4L85_06495.
Step 2: [Dihydrolipoyllysine-residue succinyltransferase] S-succinyldihydrolipoyllysine => Succinyl-CoA + Enzyme N6-(dihydrolipoyl)lysine. Succinyl-CoA + Enzyme N6-(dihydrolipoyl)lysine <=> CoA + [Dihydrolipoyllysine-residue succinyltransferase] S-succinyldihydrolipoyllysine (R02570, EC 2.3.1.61). Catalysed by 2-oxoglutarate dehydrogenase E2 component (dihydrolipoamide succinyltransferase): odhB (D4L85_06490), D4L85_14470.
Step 3: Enzyme N6-(dihydrolipoyl)lysine <=> Enzyme N6-(lipoyl)lysine. Enzyme N6-(dihydrolipoyl)lysine + NAD+ <=> Enzyme N6-(lipoyl)lysine + NADH + H+ (R07618, EC 1.8.1.4). Catalysed by dihydrolipoyl dehydrogenase: lpdA (D4L85_06475), lpdA (D4L85_12290), D4L85_29455.
Step 4: Succinyl-CoA <=> Succinate. ATP + Succinate + CoA <=> ADP + Orthophosphate + Succinyl-CoA (R00405, EC 6.2.1.5). Catalysed by succinyl-CoA synthetase alpha subunit: sucD (D4L85_11910); succinyl-CoA synthetase beta subunit: D4L85_20540.
Step 5: Succinate <=> Fumarate. Quinone + Succinate <=> Hydroquinone + Fumarate (R02164, EC 1.3.5.1). Catalysed by succinate dehydrogenase flavoprotein subunit: D4L85_15440, D4L85_32370; succinate dehydrogenase iron-sulfur subunit: D4L85_15435, D4L85_32365; succinate dehydrogenase cytochrome b subunit: D4L85_32375, D4L85_33950.
Step 6: Fumarate <=> (S)-Malate. (S)-Malate <=> Fumarate + H2O (R01082, EC 4.2.1.2). Catalysed by fumarate hydratase, class II: fumC (D4L85_08290).
Step 7: (S)-Malate <=> Oxaloacetate. (S)-Malate + NAD+ <=> Oxaloacetate + NADH + H+ (R00342, EC 1.1.1.37). Catalysed by malate dehydrogenase: mdh (D4L85_16635).

Coenzyme A biosynthesis, pantothenate => CoA (module M00120, complete in this genome):
Step 1: Pantothenate <=> D-4'-Phosphopantothenate. ATP + Pantothenate <=> ADP + D-4'-Phosphopantothenate (R03018, EC 2.7.1.33). Catalysed by type III pantothenate kinase: D4L85_11585, D4L85_21995.
Step 2: D-4'-Phosphopantothenate <=> (R)-4'-Phosphopantothenoyl-L-cysteine. CTP + D-4'-Phosphopantothenate + L-Cysteine <=> CMP + Diphosphate + (R)-4'-Phosphopantothenoyl-L-cysteine (R04231, EC 6.3.2.5). Catalysed by phosphopantothenoylcysteine decarboxylase / phosphopantothenate---cysteine ligase: coaBC (D4L85_16605).
Step 3: (R)-4'-Phosphopantothenoyl-L-cysteine <=> Pantetheine 4'-phosphate. (R)-4'-Phosphopantothenoyl-L-cysteine <=> Pantetheine 4'-phosphate + CO2 (R03269, EC 4.1.1.36). Catalysed by phosphopantothenoylcysteine decarboxylase / phosphopantothenate---cysteine ligase: coaBC.
Step 4: Pantetheine 4'-phosphate <=> Dephospho-CoA. ATP + Pantetheine 4'-phosphate <=> Diphosphate + Dephospho-CoA (R03035, EC 2.7.7.3). Catalysed by pantetheine-phosphate adenylyltransferase: D4L85_17495.
Step 5: Dephospho-CoA <=> CoA. ATP + Dephospho-CoA <=> ADP + CoA (R00130, EC 2.7.1.24). Catalysed by dephospho-CoA kinase: D4L85_09565.

Biotin biosynthesis, pimeloyl-ACP/CoA => biotin (module M00123, complete in this genome):
Step 1: Pimeloyl-[acyl-carrier protein] <=> 8-Amino-7-oxononanoate. Pimeloyl-[acyl-carrier protein] + L-Alanine <=> 8-Amino-7-oxononanoate + Acyl-carrier protein + CO2 (R10124, EC 2.3.1.47). Catalysed by 8-amino-7-oxononanoate synthase: D4L85_03595, D4L85_19535.
Step 2: New starting compound: Pimeloyl-CoA <=> 8-Amino-7-oxononanoate. Pimeloyl-CoA + L-Alanine <=> 8-Amino-7-oxononanoate + CoA + CO2 (R03210, EC 2.3.1.47). Catalysed by 8-amino-7-oxononanoate synthase: D4L85_03595, D4L85_19535.
Step 3: 8-Amino-7-oxononanoate <=> 7,8-Diaminononanoate. S-Adenosyl-L-methionine + 8-Amino-7-oxononanoate <=> S-Adenosyl-4-methylthio-2-oxobutanoate + 7,8-Diaminononanoate (R03231, EC 2.6.1.62). Catalysed by adenosylmethionine---8-amino-7-oxononanoate aminotransferase: bioA (D4L85_03605).
Step 4: 7,8-Diaminononanoate <=> Dethiobiotin. ATP + 7,8-Diaminononanoate + CO2 <=> ADP + Orthophosphate + Dethiobiotin (R03182, EC 6.3.3.3). Catalysed by dethiobiotin synthetase: bioD (D4L85_03600).
Step 5: Dethiobiotin <=> Biotin. Dethiobiotin + Sulfur donor + 2 S-Adenosyl-L-methionine + 2 e- + 2 H+ <=> Biotin + 2 L-Methionine + 2 5'-Deoxyadenosine (R01078, EC 2.8.1.6). Catalysed by biotin synthase: bioB (D4L85_29800).

Molybdenum cofactor biosynthesis, GTP => molybdenum cofactor (module M00880, complete in this genome):
Step 1: GTP <=> (8S)-3',8-Cyclo-7,8-dihydroguanosine 5'-triphosphate. GTP + S-Adenosyl-L-methionine + Reduced acceptor <=> (8S)-3',8-Cyclo-7,8-dihydroguanosine 5'-triphosphate + 5'-Deoxyadenosine + L-Methionine + Acceptor (R09394, EC 4.1.99.22). Catalysed by GTP 3',8-cyclase: moaA (D4L85_18390).
Step 2: (8S)-3',8-Cyclo-7,8-dihydroguanosine 5'-triphosphate <=> Precursor Z. (8S)-3',8-Cyclo-7,8-dihydroguanosine 5'-triphosphate + H2O <=> Precursor Z + Diphosphate (R11372, EC 4.6.1.17). Catalysed by cyclic pyranopterin monophosphate synthase: moaC (D4L85_18495).
Step 3: Precursor Z <=> Molybdopterin. Precursor Z + 2 Thiocarboxy-[sulfur-carrier protein] <=> Molybdopterin + 2 Sulfur-carrier protein (R09395, EC 2.8.1.12). Catalysed by molybdopterin synthase catalytic subunit: D4L85_18465.
Step 4: Molybdopterin <=> Adenylated molybdopterin. ATP + Molybdopterin <=> Diphosphate + Adenylated molybdopterin (R09726, EC 2.7.7.75). Catalysed by molybdopterin adenylyltransferase: D4L85_27160.
Step 5: Adenylated molybdopterin <=> Molybdoenzyme molybdenum cofactor. Adenylated molybdopterin + Molybdate <=> Molybdoenzyme molybdenum cofactor + AMP + H2O (R09735, EC 2.10.1.1). Catalysed by molybdopterin molybdotransferase: D4L85_18500.

Methionine degradation (module M00035, complete in this genome):
Step 1: L-Methionine <=> S-Adenosyl-L-methionine. Orthophosphate + Diphosphate + S-Adenosyl-L-methionine <=> ATP + L-Methionine + H2O (R00177, EC 2.5.1.6). Catalysed by S-adenosylmethionine synthetase: D4L85_09065.
Step 2: S-Adenosyl-L-methionine <=> S-Adenosyl-L-homocysteine. S-Adenosyl-L-methionine + DNA cytosine <=> S-Adenosyl-L-homocysteine + 5-Methylcytosine in DNA (R04858, EC 2.1.1.37). Catalysed by DNA (cytosine-5)-methyltransferase 1: D4L85_10470.
Step 3: S-Adenosyl-L-homocysteine <=> L-Homocysteine. S-Adenosyl-L-homocysteine + H2O <=> Adenosine + L-Homocysteine (R00192, EC 3.13.2.1). Catalysed by adenosylhomocysteinase: D4L85_31460.
Step 4: L-Serine + L-Homocysteine <=> L-Cystathionine. L-Serine + L-Homocysteine <=> L-Cystathionine + H2O (R01290, EC 4.2.1.22). Catalysed by cystathionine beta-synthase: D4L85_12790.

Adenine ribonucleotide biosynthesis, IMP => ADP,ATP (module M00049, complete in this genome):
Step 1: IMP <=> N6-(1,2-Dicarboxyethyl)-AMP. GTP + IMP + L-Aspartate <=> GDP + Orthophosphate + N6-(1,2-Dicarboxyethyl)-AMP (R01135, EC 6.3.4.4). Catalysed by adenylosuccinate synthase: D4L85_03640.
Step 2: N6-(1,2-Dicarboxyethyl)-AMP <=> AMP. N6-(1,2-Dicarboxyethyl)-AMP <=> Fumarate + AMP (R01083, EC 4.3.2.2). Catalysed by adenylosuccinate lyase: D4L85_30030.
Step 3: AMP <=> ADP. ATP + AMP <=> 2 ADP (R00127, EC 2.7.4.3). Catalysed by adenylate kinase: D4L85_06360.
Step 4: ADP <=> ATP. ATP + NDP <=> ADP + Nucleoside triphosphate (R00331, EC 2.7.4.6). Catalysed by nucleoside-diphosphate kinase: D4L85_06925.

CMP-KDO biosynthesis, ribulose-5P => CMP-KDO (module M00063, complete in this genome):
Step 1: D-Ribulose 5-phosphate <=> D-Arabinose 5-phosphate. D-Arabinose 5-phosphate <=> D-Ribulose 5-phosphate (R01530, EC 5.3.1.13). Catalysed by arabinose-5-phosphate isomerase: D4L85_06290.
Step 2: D-Arabinose 5-phosphate <=> 3-Deoxy-D-manno-octulosonate 8-phosphate. 3-Deoxy-D-manno-octulosonate 8-phosphate + Orthophosphate <=> Phosphoenolpyruvate + D-Arabinose 5-phosphate + H2O (R03254, EC 2.5.1.55). Catalysed by 2-dehydro-3-deoxyphosphooctonate aldolase (KDO 8-P synthase): D4L85_02665, D4L85_22015.
Step 3: 3-Deoxy-D-manno-octulosonate 8-phosphate <=> 3-Deoxy-D-manno-octulosonate. 3-Deoxy-D-manno-octulosonate 8-phosphate + H2O <=> 3-Deoxy-D-manno-octulosonate + Orthophosphate (R03350, EC 3.1.3.45). Catalysed by 3-deoxy-D-manno-octulosonate 8-phosphate phosphatase (KDO 8-P phosphatase): D4L85_02675, D4L85_22010.
Step 4: 3-Deoxy-D-manno-octulosonate <=> CMP-3-deoxy-D-manno-octulosonate. CTP + 3-Deoxy-D-manno-octulosonate <=> Diphosphate + CMP-3-deoxy-D-manno-octulosonate (R03351, EC 2.7.7.38). Catalysed by 3-deoxy-manno-octulosonate cytidylyltransferase (CMP-KDO synthetase): kdsB (D4L85_18225).

Assimilatory sulfate reduction, sulfate => H2S (module M00176, complete in this genome):
Step 1: Sulfate <=> Adenylyl sulfate. ATP + Sulfate <=> Diphosphate + Adenylyl sulfate (R00529, EC 2.7.7.4). Catalysed by sulfate adenylyltransferase subunit 1: cysN (D4L85_22030); sulfate adenylyltransferase subunit 2: cysD (D4L85_22025).
Step 2: Adenylyl sulfate <=> 3'-Phosphoadenylyl sulfate. ATP + Adenylyl sulfate <=> ADP + 3'-Phosphoadenylyl sulfate (R00509, EC 2.7.1.25). Catalysed by adenylylsulfate kinase: cysC (D4L85_22020).
Step 3: 3'-Phosphoadenylyl sulfate <=> Sulfite. Thioredoxin + 3'-Phosphoadenylyl sulfate <=> Thioredoxin disulfide + Sulfite + Adenosine 3',5'-bisphosphate (R02021, EC 1.8.4.8). Catalysed by phosphoadenosine phosphosulfate reductase: D4L85_21900.
Step 4: Sulfite <=> Hydrogen sulfide. Hydrogen sulfide + 6 Oxidized ferredoxin + 3 H2O <=> Sulfite + 6 Reduced ferredoxin + 6 H+ (R00859, EC 1.8.7.1). Catalysed by sulfite reductase (ferredoxin): D4L85_32335.

Glycine cleavage system (module M00621, complete in this genome):
Step 1: Glycine + Lipoylprotein <=> [Protein]-S8-aminomethyldihydrolipoyllysine + CO2 (R03425, EC 1.4.4.2). Catalysed by glycine cleavage system P protein (glycine dehydrogenase): gcvP (D4L85_06305).
Step 2: [Protein]-S8-aminomethyldihydrolipoyllysine + Tetrahydrofolate <=> Dihydrolipoylprotein + 5,10-Methylenetetrahydrofolate + Ammonia (R04125, EC 2.1.2.10). Catalysed by glycine cleavage system T protein (aminomethyltransferase): gcvT (D4L85_12700).
Step 3: Dihydrolipoylprotein <=> Lipoylprotein. Dihydrolipoylprotein + NAD+ <=> Lipoylprotein + NADH + H+ (R03815, EC 1.8.1.4). Catalysed by dihydrolipoyl dehydrogenase: lpdA, D4L85_29455.
Step 4: From the substrate of step 2: Glycine + Tetrahydrofolate <=> Ammonia + 5,10-Methylenetetrahydrofolate. Glycine + Tetrahydrofolate + NAD+ <=> 5,10-Methylenetetrahydrofolate + Ammonia + CO2 + NADH + H+ (R01221, EC 1.4.1.27). Catalysed by glycine cleavage system P protein (glycine dehydrogenase): gcvP; dihydrolipoyl dehydrogenase: lpdA, D4L85_29455; glycine cleavage system T protein (aminomethyltransferase): gcvT; glycine cleavage system H protein: gcvH (D4L85_11685).

Galactose degradation, Leloir pathway, galactose => alpha-D-glucose-1P (module M00632, complete in this genome):
Step 1: D-Galactose <=> alpha-D-Galactose (R10619, EC 5.1.3.3). Catalysed by aldose 1-epimerase: D4L85_00640, D4L85_01420, D4L85_30060.
Step 2: alpha-D-Galactose <=> alpha-D-Galactose 1-phosphate. ATP + alpha-D-Galactose <=> ADP + alpha-D-Galactose 1-phosphate (R01092, EC 2.7.1.6). Catalysed by galactokinase: galK (D4L85_30050).
Step 3: alpha-D-Galactose 1-phosphate + UDP-glucose <=> UDP-alpha-D-galactose + D-Glucose 1-phosphate. UDP-glucose + alpha-D-Galactose 1-phosphate <=> D-Glucose 1-phosphate + UDP-alpha-D-galactose (R00955, EC 2.7.7.12). Catalysed by UDPglucose--hexose-1-phosphate uridylyltransferase: D4L85_30055.
Step 4: UDP-alpha-D-galactose <=> UDP-glucose. UDP-glucose <=> UDP-alpha-D-galactose (R00291, EC 5.1.3.2). Catalysed by UDP-glucose 4-epimerase: galE (D4L85_11135), D4L85_21905, D4L85_22065.

Leucine biosynthesis, 2-oxoisovalerate => 2-oxoisocaproate (module M00432, complete in this genome):
Step 1: 3-Methyl-2-oxobutanoic acid + Acetyl-CoA <=> alpha-Isopropylmalate. alpha-Isopropylmalate + CoA <=> Acetyl-CoA + 3-Methyl-2-oxobutanoic acid + H2O (R01213, EC 2.3.3.13). Catalysed by 2-isopropylmalate synthase: D4L85_05815.
Step 2: alpha-Isopropylmalate => (2R,3S)-3-Isopropylmalate. alpha-Isopropylmalate <=> 2-Isopropylmaleate + H2O (R03968, EC 4.2.1.33). Catalysed by 3-isopropylmalate/(R)-2-methylmalate dehydratase large subunit: leuC (D4L85_05830); 3-isopropylmalate/(R)-2-methylmalate dehydratase small subunit: leuD (D4L85_05825). Then: (2R,3S)-3-Isopropylmalate <=> 2-Isopropylmaleate + H2O (R04001, EC 4.2.1.33). Catalysed by 3-isopropylmalate/(R)-2-methylmalate dehydratase large subunit: leuC; 3-isopropylmalate/(R)-2-methylmalate dehydratase small subunit: leuD.
Step 3: (2R,3S)-3-Isopropylmalate <=> 4-Methyl-2-oxopentanoate. (2R,3S)-3-Isopropylmalate + NAD+ <=> (2S)-2-Isopropyl-3-oxosuccinate + NADH + H+ (R04426, EC 1.1.1.85). Catalysed by 3-isopropylmalate dehydrogenase: leuB (D4L85_05820). Then: 4-Methyl-2-oxopentanoate + CO2 <=> (2S)-2-Isopropyl-3-oxosuccinate (R01652). Non-enzymatic.
